AGORA2 Streptococcus pneumoniae GA41410, a genome-scale metabolic model of Streptococcus pneumoniae GA41410: subsystems with one or two reactions

Benzoate degradation
1. 4-oxalocrotonate tautomerase (2HMCOXT), EC 5.3.2.6
   2-Hydroxymuconate <=> 4-Oxalocrotonate  (cytosol)
   Genes: SPAR70_RS09025

Fatty acid oxidation
1. Acetyl Coenzyme A Acp Transacylase (ACOATA), EC 2.3.1.38
   acyl carrier protein + Acetyl-CoA <=> Acetyl-ACP + CoA  (cytosol)
   Genes: SPAR70_RS06185 and SPAR70_RS06160
2. Malonyl Coenzyme A-Acp Transacylase (MCOATA), EC 2.3.1.85
   acyl carrier protein + Malonyl-CoA <=> CoA + Malonyl-[acyl-carrier protein]  (cytosol)
   Genes: SPAR70_RS06175

Ascorbate and aldarate metabolism
1. L-ascorbate 6-phosphate lactonase (ASCBPL), EC 3.1.1.-
   L-ascorbate-6-phosphate + H2O => 3-keto-L-gulonate-6-phosphate + H+  (cytosol)
   Genes: SPAR70_RS14605
2. GDPmannose 3,5-epimerase (GDPMANNE)
   GDP-alpha-D-mannose(2-) <=> GDP-L-galactose  (cytosol)

Biotin metabolism
1. biotin-carboxyl-carrier-protein:carbon-dioxide ligase (ADP-forming) (BTNCLi)
   Holocarboxylase (biotin covalent bound to Lys residue of apoC) + ATP + Bicarbonate => ADP + Carboxybiotin-carboxyl-carrier protein + H+ + phosphate  (cytosol)
   Genes: unknown gene and SPAR70_RS06190 and unknown gene and SPAR70_RS06200

N-glycan degradation
1. Dolichyl-beta-D-mannosyl-phosphate dolichylphosphohydrolase (DCLMPDOH)
   Dolichyl phosphate D-mannose, human liver homolog + 10 H2O <=> dolichyl phosphate(2-) + 10 H+ + 10 D-Mannose  (cytosol)

Citric acid cycle
1. fumarate reductase (FRD3), EC 1.3.99.1
   2-Demethylmenaquinol 8 + Fumarate => 2-Demethylmenaquinone 8 + Succinate  (cytosol)

Nucleotide sugar metabolism
1. Glucose-1-Phosphate Thymidylyltransferase (G1PTT), EC 2.7.7.24
   dTTP + D-Glucose 1-phosphate + H+ => dTDP-glucose(2-) + Diphosphate  (cytosol)
   Genes: SPAR70_RS05865
2. DTDPglucose 4, 6-Dehydratase (TDPGDH), EC 4.2.1.46
   dTDP-glucose(2-) => dTDP-4-dehydro-6-deoxy-alpha-D-glucose(2-) + H2O  (cytosol)
   Genes: SPAR70_RS05875

tRNA Charging
1. glutamyl-tRNA reductase (GLUTRR), EC 1.2.1.70
   L-Glutamyl-tRNA(Glu) + H+ + NADPH => L-Glutamate 1-semialdehyde + NADP+ + tRNA (Glu)  (cytosol)
2. Glutamyl-tRNA synthetase (GLUTRS), EC 6.1.1.17
   ATP + L-glutamate + tRNA (Glu) => AMP + L-Glutamyl-tRNA(Glu) + Diphosphate  (cytosol)
   Genes: SPAR70_RS14875

Miscellaneous
1. Carboxylic Acid Dissociation (H2CO3D), EC 4.2.1.1
   CO2 + H2O <=> H+ + Bicarbonate  (cytosol)
   Genes: SPAR70_RS04825
2. Fe (II):Oxygen Oxidoreductase (r0016), EC 1.16.3.1
   4 Fe2+ + 4 H+ + O2 <=> 4 Fe3+ + 2 H2O  (extracellular space)

N-glycan metabolism
1. GDPmannose:Dolichyl-Phosphate O-Beta-D-Mannosyltransferase (HMR_7271), EC 2.4.1.83
   dolichyl phosphate(2-) + GDP-alpha-D-mannose(2-) => Dolichyl phosphate D-mannose, human liver homolog + GDP  (cytosol)

Biosynthesis of siderophore group nonribosomal peptides
1. isochorismatase (ICHORT), EC 3.3.2.1
   H2O + Isochorismate => 2,3-Dihydro-2,3-dihydroxybenzoate + Pyruvate  (cytosol)
   Genes: SPAR70_RS12450

Glyoxylate and dicarboxylate metabolism
1. Phosphoglycolate Phosphatase (PGLYCP), EC 3.1.3.18
   2-phosphonatoglycolate(3-) + H2O => glycolate + phosphate  (cytosol)
   Genes: SPAR70_RS05180

Oxidative phosphorylation
1. Inorganic Diphosphatase (PPA), EC 3.6.1.1
   H2O + Diphosphate => H+ + 2 phosphate  (cytosol)
   Genes: SPAR70_RS11415

ROS detoxification
1. Superoxide Dismutase (SPODM), EC 1.15.1.1
   2 H+ + 2 superoxide => Hydrogen peroxide + O2  (cytosol)
   Genes: SPAR70_RS07755
2. hydrogen peroxide reductase (thioredoxin) (THIORDXi), EC 1.11.1.7
   Hydrogen peroxide + Reduced thioredoxin => 2 H2O + Oxidized thioredoxin  (cytosol)
   Genes: SPAR70_RS12510

Lipopolysaccharide biosynthesis
1. dTDP-4-dehydrorhamnose reductase, reversible (TDPDRRr), EC 1.1.1.133
   dTDP-4-dehydro-6-deoxy-L-mannose(2-) + H+ + NADPH <=> dTDP-L-rhamnose + NADP+  (cytosol)
   Genes: SPAR70_RS05880

Others
1. Peptide-methionine thioredoxin-disulfide S-oxidoreductase (TRDOXOX)
   H2O + Peptide-L-methionine + Oxidized thioredoxin <=> Peptide-L-methionine (R)-S-oxide + Reduced thioredoxin  (cytosol)
   Genes: SPAR70_RS10635 or SPAR70_RS07265

Sulfur metabolism
1. Thioredoxin reductase (EC 1.8.1.9) (TRDRr)
   H+ + NADPH + Oxidized thioredoxin <=> NADP+ + Reduced thioredoxin  (cytosol)
   Genes: SPAR70_RS11570 or SPAR70_RS11050

Methane metabolism
1. D-Xylulose-5-phosphate:formaldehyde glycolaldehydetransferase (X5PGAT)
   formaldehyde + D-xylulose 5-phosphate(2-) <=> glycerone + Glyceraldehyde 3-phosphate  (cytosol)

Unassigned
1. ATP:(R)-Glycerate 3-Phosphotransferase Ec:2.7.1.31 (r0339)
   ATP + D-glycerate => 3-Phospho-D-glycerate + ADP + H+  (cytosol)
   Genes: SPAR70_RS04635 or SPAR70_RS09660 or SPAR70_RS06825